4-chloronitrobenzene degradation in an organism or community that the file does not name
Subsystem of GCA_036503815.1 (dienerlab/2026_strain_course), a genome-scale metabolic model of an organism or community that the file does not name. It holds 8 reactions and 7 genes.

reaction | equation | compartment | EC | gene rule | PMID
2-oxopent-4-enoate hydratase | H2O + Oxopent-4-enoate → 4-Hydroxy-2-oxovalerate | cytosol | 4.2.1.80 | AP027764_1_3461 | -
2-Aminomuconate semialdehyde:NAD+ 6-oxidoreductase | H2O + NAD + 2-Aminomuconate semialdehyde ⇌ 3 H+ + NADH + o-Aminomuconate | cytosol | 1.2.1.32 | AP027764_1_1132 or AP027764_1_131 or AP027764_1_2454 or AP027764_1_2478 or AP027764_1_2542 or AP027764_1_3505 | -
4-Carboxy-4-hydroxy-2-oxoadipate hydro-lyase | 4-Carboxy-4-hydroxy-2-oxoadipate ⇌ H2O + 4-Carboxy-2-oxo-3-hexenedioate | cytosol | 4.2.1.80 | AP027764_1_3461 | -
rxn03609 | H2O + 2-Oxohex-trans-4-enoate ⇌ 4-Hydroxy-2-oxohexanoate | cytosol | 4.2.1.80 | AP027764_1_3461 | -
2-hydroxy-5-methyl-cis,cis-muconic semialdehyde:NAD+ 6-oxidoreductase | H2O + NAD + 2-Hydroxy-5-methyl-cis,cis-muconic semialdehyde ⇌ 2 H+ + NADH + 2-Hydroxy-5-methyl-cis,cis-muconate | cytosol | 1.2.1.32 | AP027764_1_1132 or AP027764_1_131 or AP027764_1_2454 or AP027764_1_2478 or AP027764_1_2542 or AP027764_1_3505 | -
4-Hydroxy-2-oxohexanoate hydro-lyase | H2O + 2-Hydroxy-cis-hex-2,4-dienoate → 4-Hydroxy-2-oxohexanoate | cytosol | 4.2.1.80 | AP027764_1_3461 | -
4-oxalmesaconate hydratase | H2O + 4-Carboxy-2-hydroxyhexa-2,4-dienedioate ⇌ 4-oxalcitromalate | cytosol | 4.2.1.80 | AP027764_1_3461 | -
2-keto-4-pentenoate (vinylpyruvate)hydratase | H2O + 2-keto-4-pentenoate → 4-Hydroxy-2-oxovalerate | cytosol | 4.2.1.80 | AP027764_1_3461 | -

Genes: AP027764_1_3461, AP027764_1_1132, AP027764_1_131, AP027764_1_2454, AP027764_1_2478, AP027764_1_2542, AP027764_1_3505